Organism: Escherichia coli IAI39
Category: Metabolite Pathway / Metabolic

Summary
The sulfur metabolism pathway starts in three possible ways. The first is the uptake of sulfate through an active transport reaction via a sulfate transport system containing an ATP-binding protein which hydrolyses ATP. Sulfate is converted by the sulfate adenylyltransferase enzymatic complex to adenosine phosphosulfate through the addition of adenine from a molecule of ATP, along with one phosphate group. Adenosine phosphosulfate is further converted to phoaphoadenosine phosphosulfate through an ATP hydrolysis and dehydrogenation reaction by the adenylyl-sulfate kinase. Phoaphoadenosine phosphosulfate is finally dehydrogenated and converted to sulfite by phosphoadenosine phosphosulfate reductase. This reaction requires magnesium, and adenosine 3',5'-diphosphate is the bi-product. A thioredoxin is also oxidized. Sulfite can also be produced from the dehydrogenation of cyanide along with the conversion of thiosulfate to thiocyanate by the thiosulfate sulfurtransferase enzymatic complex. Sulfite next undergoes a series of reactions that lead to the production of pyruvic acid, which is a precursor for pathways such as gluconeogenesis. The first reaction in this series is the conversion of sulfite to hydrogen sulfide through hygrogenation and the deoxygenation of sulfite to form a water molecule. The reaction is catalyzed by the sulfite reductase [NADPH] flavoprotein alpha and beta components. Siroheme, 4Fe-4S, flavin mononucleotide, and FAD function as cofactors or prosthetic groups. Hydrogen sulfide next undergoes dehydrogenation in a reversible reaction to form L-Cysteine and acetic acid, via the cysteine synthase complex and the coenzyme pyridoxal 5'-phosphate. L-Cysteine is dehydrogenated and converted to 2-aminoacrylic acid (a bronsted acid) and hydrogen sulfide(which may be reused) by a larger enzymatic complex composed of cysteine synthase A/B, protein malY, cystathionine-β-lyase, and tryptophanase, along with the coenzyme pyridoxal 5'-phosphate. 2-aminoacrylic acid isomerizes to 2-iminopropanoate, which along with a water molecule and a hydrogen ion is lastly converted to pyruvic acid and ammonium in a spontaneous fashion. The second possible initial starting point for sulfur metabolism is the import of taurine(an alternate sulfur source) into the cytoplasm via the taurine ABC transporter complex. Taurine, oxoglutaric acid, and oxygen are converted to sulfite by the alpha-ketoglutarate-dependent taurine dioxygenase. Carbon dioxide, succinic acid, and aminoacetaldehyde are bi-products of this reaction. Sulfite next enters pyruvic acid synthesis as already described. The third variant of sulfur metabolism starts with the import of an alkyl sulfate, in this case 1-butanesulfonate, into the cytoplasm via an aliphatic sulfonate ABC transporter complex which hydrolyses ATP. 1-butanesulfonate is dehydrogenated and along with oxygen is converted to sulfite and betaine aldehyde by the FMNH2-dependent alkanesulfonate monooxygenase enzyme. Water and flavin mononucleotide(which is used in a subsequent reaction as a prosthetic group) are also produced. Sulfite is next converted to pyruvic acid by the process already described.

References
PMID 2185135, PMID 1316900, PMID 9278503, PMID 16738553, PMID 1332767, PMID 8955387, PMID 3045764, PMID 1712397, PMID 9097039, PMID 14672665, PMID 7982894, PMID 9205837

Pathway: Sulfur Metabolism (Methanesulfonate) (SMP0440949)